LPlantarum (Anna-cell/mimeco): 2-aminoethylphosphonate degradation I
Organism: an organism or community that the file does not name
4 reactions and 3 genes.

1. butanal:NAD+ oxidoreductase (CoA-acylating) (rxn00869_c0), EC 1.2.1.10
   NAD + CoA + Butanal ⇌ H+ + NADH + Butyryl-CoA  (cytosol)
   Genes: WP_022638376.1

2. (2-Aminoethyl)phosphonate:pyruvate aminotransferase (rxn02900_c0), EC 2.6.1.37
   Pyruvate + Ciliatine ⇌ L-Alanine + Phosphonoacetaldehyde  (cytosol)
   Genes: WP_013355241.1

3. 2-Phosphonoacetaldehyde phosphonohydrolase (rxn00537_c0), EC 3.11.1.1
   H2O + Phosphonoacetaldehyde → Phosphate + H+ + Acetaldehyde  (cytosol)
   Genes: WP_013355242.1

4. acetaldehyde:NAD+ oxidoreductase (CoA-acetylating) (rxn00171_c0), EC 1.2.1.10
   NAD + CoA + Acetaldehyde ⇌ H+ + NADH + Acetyl-CoA  (cytosol)
   Genes: WP_022638376.1

Genes: WP_022638376.1, WP_013355242.1, WP_013355241.1